655813.19 (emmamglass/ProbioticsAndWomensHealth): genome-scale metabolic model of Streptococcus oralis ATCC 35037
File 655813.19.sbml in the GitHub repository emmamglass/ProbioticsAndWomensHealth.

The model has 908 reactions, 991 metabolites and 618 genes. Metabolites by compartment: cytosol 941, extracellular 50.
The model file names no subsystems; reactions are grouped by the subsystem or pathway that their identifiers have in BiGG, VMH, KEGG or MetaCyc, so a group may be only a fragment of its pathway.

Subsystems (reactions, genes):
- Purine metabolism: 75, 69
- Reactions with no subsystem: 75, 80
- Pyrimidine metabolism: 64, 48
- Exchange and demand reactions: 51, 0
- Transport: 45, 0
- Fatty acid biosynthesis: 35, 12
- Cysteine and methionine metabolism: 25, 23
- Glycolysis / Gluconeogenesis: 24, 34
- Metabolism of xenobiotics by cytochrome P450: 20, 2
- Phenylalanine, tyrosine and tryptophan biosynthesis: 19, 33
- Galactose metabolism: 18, 26
- Arginine and proline metabolism: 17, 19
- Valine, leucine and isoleucine biosynthesis: 17, 9
- Amino sugar and nucleotide sugar metabolism: 16, 22
- Folate biosynthesis: 15, 11
- Starch and sucrose metabolism: 14, 18
- Pentose phosphate pathway: 14, 16
- One carbon pool by folate: 14, 13
- Nicotinate and nicotinamide metabolism: 13, 17
- Glycine, serine and threonine metabolism: 13, 21
- Alanine, aspartate and glutamate metabolism: 13, 18
- Pantothenate and CoA biosynthesis: 13, 12
- Phenylalanine metabolism: 12, 14
- Lysine biosynthesis: 12, 13
- Porphyrin and chlorophyll metabolism: 11, 15
- Ubiquinone and other terpenoid-quinone biosynthesis: 11, 6
- Glycerophospholipid metabolism: 10, 8
- Valine, leucine and isoleucine degradation: 10, 3
- Terpenoid backbone biosynthesis: 10, 7
- Drug metabolism - other enzymes: 9, 12
- Thiamine metabolism: 9, 10
- Fructose and mannose metabolism: 8, 15
- Pyruvate metabolism: 8, 14
- Fatty acid elongation: 8, 2
- Peptidoglycan biosynthesis: 7, 8
- Glycerolipid metabolism: 6, 7
- Glutathione metabolism: 6, 8
- Selenocompound metabolism: 6, 15
- Vitamin B6 metabolism: 6, 3
- Aminobenzoate degradation: 6, 9
- Streptomycin biosynthesis: 6, 10
- Glucosinolate biosynthesis: 6, 1
- Chlorocyclohexane and chlorobenzene degradation: 6, 3
- Methane metabolism: 5, 6
- Benzoate degradation: 4, 3
- Riboflavin metabolism: 4, 11
- Propanoate metabolism: 4, 6
- Sulfur metabolism: 4, 4
- Pentose and glucuronate interconversions: 4, 4
- Chloroalkane and chloroalkene degradation: 4, 3
- Drug metabolism - cytochrome P450: 4, 2
- Limonene and pinene degradation: 4, 1
- D-Alanine metabolism: 3, 4
- Nitrogen metabolism: 3, 6
- Xylene degradation: 3, 2
- Tryptophan metabolism: 3, 5
- Sphingolipid metabolism: 3, 7
- D-Glutamine and D-glutamate metabolism: 3, 4
- Retinol metabolism: 3, 3
- Fatty Acid Degradation: 3, 4
- Glyoxylate and dicarboxylate metabolism: 3, 5
- Inositol phosphate metabolism: 3, 2
- Nitrotoluene degradation: 3, 1
- Aminoacyl-tRNA biosynthesis: 2, 6
- Biotin metabolism: 2, 2
- Cyanoamino acid metabolism: 2, 2
- Phenylpropanoid biosynthesis: 2, 3
- Lipopolysaccharide biosynthesis: 2, 2
- Butirosin and neomycin biosynthesis: 2, 4
- Styrene degradation: 2, 4
- Arachidonic acid metabolism: 2, 3
- Lipoic acid metabolism: 2, 1
- Butanoate metabolism: 2, 2
- Carbon fixation in photosynthetic organisms: 2, 3
- Taurine and hypotaurine metabolism: 2, 4
- Naphthalene degradation: 2, 2
- S-methyl-5'-thioadenosine degradation III: 1, 1
- Steroid hormone biosynthesis: 1, 1
- glycerol degradation V: 1, 2
- base-degraded thiamine salvage: 1, 1
- pyruvate fermentation to acetate and lactate I: 1, 4
- Biosynthesis of vancomycin group antibiotics: 1, 1
- lactose degradation II: 1, 3
- superpathway of seleno-compound metabolism: 1, 1
- superpathway of cytosolic glycolysis (plants), pyruvate dehydrogenase and TCA cycle: 1, 1
- Biosynthesis of ansamycins: 1, 2
- molybdenum cofactor biosynthesis: 1, 2
- Glycosphingolipid biosynthesis - ganglio series: 1, 6
- Penicillin and cephalosporin biosynthesis: 1, 1
- Synthesis and degradation of ketone bodies: 1, 1
- Tyrosine metabolism: 1, 2
- trehalose degradation I (low osmolarity): 1, 1
- cyanate degradation: 1, 1
- Biosynthesis of unsaturated fatty acids: 1, 2
- beta-Alanine metabolism: 1, 1
- unsaturated, even numbered fatty acid beta-oxidation: 1, 1
- N-Glycan biosynthesis: 1, 1
- L-methionine biosynthesis IV (archaea): 1, 0
- assimilatory sulfate reduction II: 1, 0
- L-lysine biosynthesis I: 1, 0
- superpathway of fatty acid biosynthesis initiation (E. coli): 1, 0
- iron reduction and absorption: 1, 0
- hydrogen production I: 1, 0
- nitrogen fixation II (flavodoxin): 1, 0
- nitrite-dependent anaerobic methane oxidation: 1, 0

Biomass reaction Biomass Reaction: 0.4 Protein biosynthesis + 0.15 RNA transcription + 0.05 DNA replication + 0.05 Lipid + 0.2 Cofactor Pool + 20 H2O + 20 ATP => Biomass + 20 ADP + 20 Phosphate